One subsystem of NT5045 (franciscozorrilla/melanie_screen_GEMs), a genome-scale metabolic model of an organism or community that the file does not name: 21 reactions and 21 genes.
The model file names no subsystems; reactions are grouped by the subsystem or pathway that their identifiers have in BiGG, VMH, KEGG or MetaCyc, so a group may be only a fragment of its pathway.

reaction | equation | compartment | EC | gene rule | PMID
Adenylosuccinate synthase | L-Aspartate + GTP + IMP => N6-(1,2-Dicarboxyethyl)-AMP + GDP + 2 H+ + Phosphate | cytosol | 6.3.4.4 | NZ_NNSR01000063_1_3 | -
Adenylsuccinate lyase | N6-(1,2-Dicarboxyethyl)-AMP <=> AMP + Fumarate | cytosol | 4.3.2.2 | NZ_NNSR01000063_1_4 | -
Adenylosuccinate lyase | (S)-2-[5-Amino-1-(5-phospho-D-ribosyl)imidazole-4-carboxamido]succinate <=> 5-Amino-1-(5-Phospho-D-ribosyl)imidazole-4-carboxamide + Fumarate | cytosol | 4.3.2.2 | NZ_NNSR01000063_1_4 | -
Phosphoribosylaminoimidazolecarboxamide formyltransferase | 10-Formyltetrahydrofolate + 5-Amino-1-(5-Phospho-D-ribosyl)imidazole-4-carboxamide <=> 5-Formamido-1-(5-phospho-D-ribosyl)imidazole-4-carboxamide + 5,6,7,8-Tetrahydrofolate | cytosol | 2.1.2.3 | NZ_NNSR01000026_1_157 | -
IMP cyclohydrolase | H2O + IMP <=> 5-Formamido-1-(5-phospho-D-ribosyl)imidazole-4-carboxamide | cytosol | 3.5.4.10 | NZ_NNSR01000026_1_157 | -
Phosphoribosylglycinamide formyltransferase | 10-Formyltetrahydrofolate + N1-(5-Phospho-D-ribosyl)glycinamide <=> N2-Formyl-N1-(5-phospho-D-ribosyl)glycinamide + H+ + 5,6,7,8-Tetrahydrofolate | cytosol | 2.1.2.2 | NZ_NNSR01000026_1_159 | -
Phosphoribosylformylglycinamidine synthase | ATP + N2-Formyl-N1-(5-phospho-D-ribosyl)glycinamide + L-Glutamine + H2O => ADP + 2-(Formamido)-N1-(5-phospho-D-ribosyl)acetamidine + L-Glutamate + H+ + Phosphate | cytosol | 6.3.5.3 | NZ_NNSR01000041_1_4 | -
Phosphoribosylaminoimidazole synthase | ATP + 2-(Formamido)-N1-(5-phospho-D-ribosyl)acetamidine => ADP + 5-amino-1-(5-phospho-D-ribosyl)imidazole + 2 H+ + Phosphate | cytosol | 6.3.3.1 | NZ_NNSR01000026_1_160 | -
Aspartate carbamoyltransferase | L-Aspartate + Carbamoyl phosphate => N-Carbamoyl-L-aspartate + H+ + Phosphate | cytosol | 2.1.3.2 | NZ_NNSR01000063_1_8 | -
Dihydroorotase | (S)-Dihydroorotate + H2O <=> N-Carbamoyl-L-aspartate + H+ | cytosol | 3.5.2.3 | NZ_NNSR01000032_1_3 | -
CTP synthase (glutamine) | ATP + L-Glutamine + H2O + UTP => ADP + CTP + L-Glutamate + 2 H+ + Phosphate | cytosol | 6.3.4.2 | NZ_NNSR01000041_1_31 | -
Dihydroorotic acid (menaquinone-8) | (S)-Dihydroorotate + Menaquinone 8 => Menaquinol 8 + Orotate | cytosol | - | NZ_NNSR01000039_1_51 or (NZ_NNSR01000039_1_50 and NZ_NNSR01000039_1_51) | -
Orotate phosphoribosyltransferase | Orotidine 5'-phosphate + Diphosphate <=> Orotate + 5-Phospho-alpha-D-ribose 1-diphosphate | cytosol | 2.4.2.10 | NZ_NNSR01000026_1_123 | -
Glutamine phosphoribosyldiphosphate amidotransferase | L-Glutamine + H2O + 5-Phospho-alpha-D-ribose 1-diphosphate => L-Glutamate + Diphosphate + 5-Phospho-beta-D-ribosylamine | cytosol | 2.4.2.14 | NZ_NNSR01000026_1_161 or NZ_NNSR01000026_1_96 or NZ_NNSR01000063_1_5 | -
Phosphoribosylglycinamide synthase | ATP + Glycine + 5-Phospho-beta-D-ribosylamine <=> ADP + N1-(5-Phospho-D-ribosyl)glycinamide + H+ + Phosphate | cytosol | 6.3.4.13 | NZ_NNSR01000026_1_156 | -
Dihydoorotic acid dehydrogenase  irreversible | (S)-Dihydroorotate + O2 => Hydrogen peroxide + Orotate | cytosol | 1.3.99.11 | NZ_NNSR01000039_1_50 and NZ_NNSR01000039_1_51 | -
IMP dehydrogenase | H2O + IMP + Nicotinamide adenine dinucleotide => H+ + Nicotinamide adenine dinucleotide - reduced + Xanthosine 5'-phosphate | cytosol | 1.1.1.205 | NZ_NNSR01000016_1_67 | -
GMP synthase | ATP + L-Glutamine + H2O + Xanthosine 5'-phosphate => AMP + L-Glutamate + GMP + 2 H+ + Diphosphate | cytosol | 6.3.5.2 | NZ_NNSR01000063_1_2 | -
Guanylate kinase  GMPdATP | DATP + GMP <=> DADP + GDP | cytosol | 2.7.4.8 | NZ_NNSR01000063_1_41 | -
Orotidine-5'-phosphate decarboxylase | H+ + Orotidine 5'-phosphate => CO2 + UMP | cytosol | 4.1.1.23 | NZ_NNSR01000013_1_13 | -
Phosphoribosylaminoimidazolesuccinocarboxamide synthase | 5-amino-1-(5-phospho-D-ribosyl)imidazole-4-carboxylate + L-Aspartate + ATP => (S)-2-[5-Amino-1-(5-phospho-D-ribosyl)imidazole-4-carboxamido]succinate + ADP + H+ + Phosphate | cytosol | 6.3.2.6 | NZ_NNSR01000063_1_6 | -

Subsystem: Purine and Pyrimidine Biosynthesis